One subsystem of iJR904 (JBEI/jqmm), a genome-scale metabolic model of Escherichia coli str. K-12 substr. MG1655: 6 reactions and 8 genes.

- Glycolaldehyde + H2O + NAD+ → Glycolate + 2 H + Nicotinamide adenine dinucleotide reduced in the cytosol. Glycolaldehyde dehydrogenase (EC 1.2.1.21), encoded by aldA [b1415].
- 10 Formyltetrahydrofolate + H2O → Formate + H + 5 6 7 8 Tetrahydrofolate in the cytosol. Formyltetrahydrofolate deformylase (EC 3.5.1.10), encoded by purU [b1232].
- Glycine + NAD+ + 5 6 7 8 Tetrahydrofolate → CO2 + 5 10 Methylenetetrahydrofolate + Nicotinamide adenine dinucleotide reduced + Ammonium in the cytosol. Glycine Cleavage System (EC 1.4.4.2, 1.8.1.4, 2.1.2.10), encoded by gcvH [b2904] and gcvP [b2903] and gcvT [b2905] and lpd [b0116].
- 5 10 Methylenetetrahydrofolate + NADP+ ⇌ H + 5 10 Methenyltetrahydrofolate + Nicotinamide adenine dinucleotide phosphate reduced in the cytosol. Methylenetetrahydrofolate dehydrogenase (NADP) (EC 1.5.1.5), encoded by folD [b0529].
- H2O + 5 10 Methenyltetrahydrofolate ⇌ 10 Formyltetrahydrofolate in the cytosol. Methenyltetrahydrofolate cyclohydrolase (EC 3.5.4.9), encoded by folD [b0529].
- H + 5 10 Methylenetetrahydrofolate + Nicotinamide adenine dinucleotide reduced → 5 Methyltetrahydrofolate + NAD+ in the cytosol. 5,10-methylenetetrahydrofolate reductase (NADH) (EC 1.5.1.20), encoded by metF [b3941].

Genes: purU, aldA, gcvH, gcvP, gcvT, lpd, folD, metF

Subsystem: Folate Metabolism